One subsystem of ML_bin_26_pep (JianfengLiu1/Biohydrogen_GEMs_iMeta), a genome-scale metabolic model of an organism or community that the file does not name: 64 reactions and 26 genes.
The model file names no subsystems; reactions are grouped by the subsystem or pathway that their identifiers have in BiGG, VMH, KEGG or MetaCyc, so a group may be only a fragment of its pathway.

reaction | equation | compartment | EC | gene rule | PMID
1,2 diacylglycerol transport via flipping (periplasm to cytoplasm, n-C14:0) | 1,2-Diacyl-sn-glycerol (ditetradecanoyl, n-C14:0) [periplasm] → 1,2-Diacyl-sn-glycerol (ditetradecanoyl, n-C14:0) [cytosol] | several | - | - | -
2-Acyl-sn-glycero-3-phosphoethanolamine (n-C12:0) transporter via facilitated diffusion (periplasm) | 2-Acyl-sn-glycero-3-phosphoethanolamine (n-C12:0) [periplasm] → 2-Acyl-sn-glycero-3-phosphoethanolamine (n-C12:0) [cytosol] | several | - | - | -
2-Acyl-sn-glycero-3-phosphoethanolamine (n-C14:0) transporter via facilitated diffusion (periplasm) | 2-Acyl-sn-glycero-3-phosphoethanolamine (n-C14:0) [periplasm] → 2-Acyl-sn-glycero-3-phosphoethanolamine (n-C14:0) [cytosol] | several | - | - | -
2-Acyl-sn-glycero-3-phosphoethanolamine (n-C14:1) transporter via facilitated diffusion (periplasm) | 2-Acyl-sn-glycero-3-phosphoethanolamine (n-C14:1) [periplasm] → 2-Acyl-sn-glycero-3-phosphoethanolamine (n-C14:1) [cytosol] | several | - | - | -
2-Acyl-sn-glycero-3-phosphoethanolamine (n-C16:0) transporter via facilitated diffusion (periplasm) | 2-Acyl-sn-glycero-3-phosphoethanolamine (n-C16:0) [periplasm] → 2-Acyl-sn-glycero-3-phosphoethanolamine (n-C16:0) [cytosol] | several | - | - | -
2-Acyl-sn-glycero-3-phosphoethanolamine (n-C16:1) transporter via facilitated diffusion (periplasm) | 2-Acyl-sn-glycero-3-phosphoethanolamine (n-C16:1) [periplasm] → 2-Acyl-sn-glycero-3-phosphoethanolamine (n-C16:1) [cytosol] | several | - | - | -
2-Acyl-sn-glycero-3-phosphoethanolamine (n-C18:0) transporter via facilitated diffusion (periplasm) | 2-Acyl-sn-glycero-3-phosphoethanolamine (n-C18:0) [periplasm] → 2-Acyl-sn-glycero-3-phosphoethanolamine (n-C18:0) [cytosol] | several | - | - | -
2-Acyl-sn-glycero-3-phosphoethanolamine (n-C18:1) transporter via facilitated diffusion (periplasm) | 2-Acyl-sn-glycero-3-phosphoethanolamine (n-C18:1) [periplasm] → 2-Acyl-sn-glycero-3-phosphoethanolamine (n-C18:1) [cytosol] | several | - | - | -
2-Acyl-sn-glycero-3-phosphoglycerol (n-C12:0) transporter via facilitated diffusion (periplasm) | 2-Acyl-sn-glycero-3-phosphoglycerol (n-C12:0) [periplasm] → 2-Acyl-sn-glycero-3-phosphoglycerol (n-C12:0) [cytosol] | several | - | - | -
2-Acyl-sn-glycero-3-phosphoglycerol (n-C14:1) transporter via facilitated diffusion (periplasm) | 2-Acyl-sn-glycero-3-phosphoglycerol (n-C14:1) [periplasm] → 2-Acyl-sn-glycero-3-phosphoglycerol (n-C14:1) [cytosol] | several | - | - | -
2-Acyl-sn-glycero-3-phosphoglycerol (n-C16:0) transporter via facilitated diffusion (periplasm) | 2-Acyl-sn-glycero-3-phosphoglycerol (n-C16:0) [periplasm] → 2-Acyl-sn-glycero-3-phosphoglycerol (n-C16:0) [cytosol] | several | - | - | -
2-Acyl-sn-glycero-3-phosphoglycerol (n-C16:1) transporter via facilitated diffusion (periplasm) | 2-Acyl-sn-glycero-3-phosphoglycerol (n-C16:1) [periplasm] → 2-Acyl-sn-glycero-3-phosphoglycerol (n-C16:1) [cytosol] | several | - | - | -
2-Acyl-sn-glycero-3-phosphoglycerol (n-C18:0) transporter via facilitated diffusion (periplasm) | 2-Acyl-sn-glycero-3-phosphoglycerol (n-C18:0) [periplasm] → 2-Acyl-sn-glycero-3-phosphoglycerol (n-C18:0) [cytosol] | several | - | - | -
2-Acyl-sn-glycero-3-phosphoglycerol (n-C18:1) transporter via facilitated diffusion (periplasm) | 2-Acyl-sn-glycero-3-phosphoglycerol (n-C18:1) [periplasm] → 2-Acyl-sn-glycero-3-phosphoglycerol (n-C18:1) [cytosol] | several | - | - | -
D-alanyl-D-alanine (DalaDala) transport via ABC system (periplasm) | D-Alanyl-D-alanine [periplasm] + ATP [cytosol] + H2O [cytosol] → ADP [cytosol] + D-Alanyl-D-alanine [cytosol] + H+ [cytosol] + Phosphate [cytosol] | several | - | ML_bin_26_GM000607 | -
Calcium transport via ABC system (periplasm) | ATP [cytosol] + Calcium [periplasm] + H2O [cytosol] → ADP [cytosol] + Calcium [cytosol] + H+ [cytosol] + Phosphate [cytosol] | several | 3.6.3.8 | ML_bin_26_GM001222 | -
L-Cysteinylglycine (Cys-Gly) transport via ABC system (periplasm) | ATP [cytosol] + Cys Gly [periplasm] + H2O [cytosol] → ADP [cytosol] + Cys Gly [cytosol] + H+ [cytosol] + Phosphate [cytosol] | several | - | ML_bin_26_GM000607 | -
Citrate transport via sodium symport  periplasm | Citrate [periplasm] + Sodium [periplasm] → Citrate [cytosol] + Sodium [cytosol] | several | - | ML_bin_26_GM000900 | -
Citrate transport periplasm | Citrate [periplasm] → Citrate [cytosol] | several | - | ML_bin_26_GM000900 | -
CO2 transporter via diffusion (periplasm) | CO2 [periplasm] ⇌ CO2 [cytosol] | several | - | none (spontaneous) | -
Co transport via diffusion (periplasm to cytosol) | Carbon monoxide [periplasm] ⇌ Carbon monoxide [cytosol] | several | - | none (spontaneous) | -
M-diaminopimelic acid ABC transport (periplasm) | Meso-2,6-Diaminoheptanedioate [periplasm] + ATP [cytosol] + H2O [cytosol] → Meso-2,6-Diaminoheptanedioate [cytosol] + ADP [cytosol] + H+ [cytosol] + Phosphate [cytosol] | several | - | ML_bin_26_GM000499 | -
FAD transporter, periplasm | FAD [cytosol] → FAD [periplasm] | several | - | ML_bin_26_GM001719 | -
Formaldehyde transport via diffusion (periplasm) | Formaldehyde [periplasm] ⇌ Formaldehyde [cytosol] | several | - | none (spontaneous) | -
Sn-glycerol-3-phosphoethanolamine transport via ABC system (periplasm) | ATP [cytosol] + Sn-Glycero-3-phosphoethanolamine [periplasm] + H2O [cytosol] → ADP [cytosol] + Sn-Glycero-3-phosphoethanolamine [cytosol] + H+ [cytosol] + Phosphate [cytosol] | several | - | - | -
D-galactose transport via ABC system (periplasm) | ATP [cytosol] + D-Galactose [periplasm] + H2O [cytosol] → ADP [cytosol] + D-Galactose [cytosol] + H+ [cytosol] + Phosphate [cytosol] | several | 3.6.3.17 | ML_bin_26_GM002110 or (ML_bin_26_GM000815 and ML_bin_26_GM000816 and ML_bin_26_GM000817) or (ML_bin_26_GM000815 and ML_bin_26_GM000816 and ML_bin_26_GM000819) or (ML_bin_26_GM000815 and ML_bin_26_GM000816 and ML_bin_26_GM000817 and ML_bin_26_GM000819) | -
D-glucose transport via ABC system (periplasm) | ATP [cytosol] + D-Glucose [periplasm] + H2O [cytosol] → ADP [cytosol] + D-Glucose [cytosol] + H+ [cytosol] + Phosphate [cytosol] | several | 3.6.3.17 | ML_bin_26_GM002110 or ML_bin_26_GM002449 | -
L-glutamate transport via ABC system (periplasm) | ATP [cytosol] + L-Glutamate [periplasm] + H2O [cytosol] → ADP [cytosol] + L-Glutamate [cytosol] + H+ [cytosol] + Phosphate [cytosol] | several | 3.6.3.21 | ML_bin_26_GM002135 | -
L-glutamate transport via proton symport, reversible (periplasm) | L-Glutamate [periplasm] + H+ [periplasm] → L-Glutamate [cytosol] + H+ [cytosol] | several | - | ML_bin_26_GM000583 | -
Na+/glutamate symport (periplasm) | L-Glutamate [periplasm] + Sodium [periplasm] → L-Glutamate [cytosol] + Sodium [cytosol] | several | - | ML_bin_26_GM000583 | -
Glycerol transport via channel (periplasm) | Glycerol [cytosol] ⇌ Glycerol [periplasm] | several | - | none (spontaneous) | -
Glutathione export via ABC system (cytoplasm to periplasm) | ATP [cytosol] + Reduced glutathione [cytosol] + H2O [cytosol] → ADP [cytosol] + Reduced glutathione [periplasm] + H+ [cytosol] + Phosphate [cytosol] | several | - | ML_bin_26_GM001935 | -
H2O transport via diffusion (periplasm) | H2O [periplasm] ⇌ H2O [cytosol] | several | - | none (spontaneous) | -
Hydrogen transport diffusion (periplasm) | Hydrogen [periplasm] ⇌ Hydrogen [cytosol] | several | - | ML_bin_26_GM001987 (can also be spontaneous) | -
L-leucine transport via ABC system (periplasm) | ATP [cytosol] + H2O [cytosol] + L-Leucine [periplasm] → ADP [cytosol] + H+ [cytosol] + L-Leucine [cytosol] + Phosphate [cytosol] | several | - | ML_bin_26_GM002476 and ML_bin_26_GM002477 and ML_bin_26_GM002478 and ML_bin_26_GM002479 and ML_bin_26_GM002480 | -
Phosphatidate transport via ABC system (n-C14:0, periplasm) | ATP [cytosol] + H2O [cytosol] + 1,2-ditetradecanoyl-sn-glycerol 3-phosphate [cytosol] → ADP [cytosol] + H+ [cytosol] + 1,2-ditetradecanoyl-sn-glycerol 3-phosphate [periplasm] + Phosphate [cytosol] | several | - | ML_bin_26_GM000561 or ML_bin_26_GM002094 | -
Phosphatidylethanolamine transport via ABC system (n-C12:0, periplasm) | ATP [cytosol] + H2O [cytosol] + Phosphatidylethanolamine (didodecanoyl, n-C12:0) [cytosol] → ADP [cytosol] + H+ [cytosol] + Phosphatidylethanolamine (didodecanoyl, n-C12:0) [periplasm] + Phosphate [cytosol] | several | - | ML_bin_26_GM000561 or ML_bin_26_GM002094 | -
Phosphatidylethanolamine transport via ABC system (n-C14:0, periplasm) | ATP [cytosol] + H2O [cytosol] + Phosphatidylethanolamine (ditetradecanoyl, n-C14:0) [cytosol] → ADP [cytosol] + H+ [cytosol] + Phosphatidylethanolamine (ditetradecanoyl, n-C14:0) [periplasm] + Phosphate [cytosol] | several | - | ML_bin_26_GM000561 or ML_bin_26_GM002094 | -
Phosphatidylethanolamine transport via ABC system (n-C14:1, periplasm) | ATP [cytosol] + H2O [cytosol] + Phosphatidylethanolamine (ditetradec-7-enoyl, n-C14:1) [cytosol] → ADP [cytosol] + H+ [cytosol] + Phosphatidylethanolamine (ditetradec-7-enoyl, n-C14:1) [periplasm] + Phosphate [cytosol] | several | - | ML_bin_26_GM000561 or ML_bin_26_GM002094 | -
Phosphatidylethanolamine transport via ABC system (n-C16:0, periplasm) | ATP [cytosol] + H2O [cytosol] + Phosphatidylethanolamine (dihexadecanoyl, n-C16:0) [cytosol] → ADP [cytosol] + H+ [cytosol] + Phosphatidylethanolamine (dihexadecanoyl, n-C16:0) [periplasm] + Phosphate [cytosol] | several | - | ML_bin_26_GM000561 or ML_bin_26_GM002094 | -
Phosphatidylethanolamine transport via ABC system (n-C16:1, periplasm) | ATP [cytosol] + H2O [cytosol] + Phosphatidylethanolamine (dihexadec-9enoyl, n-C16:1) [cytosol] → ADP [cytosol] + H+ [cytosol] + Phosphatidylethanolamine (dihexadec-9enoyl, n-C16:1) [periplasm] + Phosphate [cytosol] | several | - | ML_bin_26_GM000561 or ML_bin_26_GM002094 | -
Phosphatidylethanolamine transport via ABC system (n-C18:0, periplasm) | ATP [cytosol] + H2O [cytosol] + Phosphatidylethanolamine (dioctadecanoyl, n-C18:0) [cytosol] → ADP [cytosol] + H+ [cytosol] + Phosphatidylethanolamine (dioctadecanoyl, n-C18:0) [periplasm] + Phosphate [cytosol] | several | - | ML_bin_26_GM000561 or ML_bin_26_GM002094 | -
Phosphatidylethanolamine transport via ABC system (n-C18:1, periplasm) | ATP [cytosol] + H2O [cytosol] + Phosphatidylethanolamine (dioctadec-11-enoyl, n-C18:1) [cytosol] → ADP [cytosol] + H+ [cytosol] + Phosphatidylethanolamine (dioctadec-11-enoyl, n-C18:1) [periplasm] + Phosphate [cytosol] | several | - | ML_bin_26_GM000561 or ML_bin_26_GM002094 | -
Phosphatidylglycerol transport via ABC system (n-C12:0, periplasm) | ATP [cytosol] + H2O [cytosol] + Phosphatidylglycerol (didodecanoyl, n-C12:0) [cytosol] → ADP [cytosol] + H+ [cytosol] + Phosphatidylglycerol (didodecanoyl, n-C12:0) [periplasm] + Phosphate [cytosol] | several | - | ML_bin_26_GM000561 or ML_bin_26_GM002094 | -
Phosphatidylglycerol transport via ABC system (n-C14:0, periplasm) | ATP [cytosol] + H2O [cytosol] + Phosphatidylglycerol (ditetradecanoyl, n-C14:0) [cytosol] → ADP [cytosol] + H+ [cytosol] + Phosphatidylglycerol (ditetradecanoyl, n-C14:0) [periplasm] + Phosphate [cytosol] | several | - | ML_bin_26_GM000561 or ML_bin_26_GM002094 | -
Phosphatidylglycerol transport via ABC system (n-C14:1, periplasm) | ATP [cytosol] + H2O [cytosol] + Phosphatidylglycerol (ditetradec-7-enoyl, n-C14:1) [cytosol] → ADP [cytosol] + H+ [cytosol] + Phosphatidylglycerol (ditetradec-7-enoyl, n-C14:1) [periplasm] + Phosphate [cytosol] | several | - | ML_bin_26_GM000561 or ML_bin_26_GM002094 | -
Phosphatidylglycerol transport via ABC system (n-C16:0, periplasm) | ATP [cytosol] + H2O [cytosol] + Phosphatidylglycerol (dihexadecanoyl, n-C16:0) [cytosol] → ADP [cytosol] + H+ [cytosol] + Phosphatidylglycerol (dihexadecanoyl, n-C16:0) [periplasm] + Phosphate [cytosol] | several | - | ML_bin_26_GM000561 or ML_bin_26_GM002094 | -
Phosphatidylglycerol transport via ABC system (n-C16:1, periplasm) | ATP [cytosol] + H2O [cytosol] + Phosphatidylglycerol (dihexadec-9-enoyl, n-C16:1) [cytosol] → ADP [cytosol] + H+ [cytosol] + Phosphatidylglycerol (dihexadec-9-enoyl, n-C16:1) [periplasm] + Phosphate [cytosol] | several | - | ML_bin_26_GM000561 or ML_bin_26_GM002094 | -
Phosphatidylglycerol transport via ABC system (n-C18:0, periplasm) | ATP [cytosol] + H2O [cytosol] + Phosphatidylglycerol (dioctadecanoyl, n-C18:0) [cytosol] → ADP [cytosol] + H+ [cytosol] + Phosphatidylglycerol (dioctadecanoyl, n-C18:0) [periplasm] + Phosphate [cytosol] | several | - | ML_bin_26_GM000561 or ML_bin_26_GM002094 | -
Phosphatidylglycerol transport via ABC system (n-C18:1, periplasm) | ATP [cytosol] + H2O [cytosol] + Phosphatidylglycerol (dioctadec-11-enoyl, n-C18:1) [cytosol] → ADP [cytosol] + H+ [cytosol] + Phosphatidylglycerol (dioctadec-11-enoyl, n-C18:1) [periplasm] + Phosphate [cytosol] | several | - | ML_bin_26_GM000561 or ML_bin_26_GM002094 | -
Phosphatidylglycerophosphate transport via ABC system (n-C12:0, periplasm) | ATP [cytosol] + H2O [cytosol] + Phosphatidylglycerophosphate (didodecanoyl, n-C12:0) [cytosol] → ADP [cytosol] + H+ [cytosol] + Phosphatidylglycerophosphate (didodecanoyl, n-C12:0) [periplasm] + Phosphate [cytosol] | several | - | ML_bin_26_GM000561 or ML_bin_26_GM002094 | -
Phosphatidylglycerophosphate transport via ABC system (n-C14:0, periplasm) | ATP [cytosol] + H2O [cytosol] + Phosphatidylglycerophosphate (ditetradecanoyl, n-C14:0) [cytosol] → ADP [cytosol] + H+ [cytosol] + Phosphatidylglycerophosphate (ditetradecanoyl, n-C14:0) [periplasm] + Phosphate [cytosol] | several | - | ML_bin_26_GM000561 or ML_bin_26_GM002094 | -
Phosphatidylglycerophosphate transport via ABC system (n-C16:1, periplasm) | ATP [cytosol] + H2O [cytosol] + Phosphatidylglycerophosphate (dihexadec-9-enoyl, n-C16:1) [cytosol] → ADP [cytosol] + H+ [cytosol] + Phosphatidylglycerophosphate (dihexadec-9-enoyl, n-C16:1) [periplasm] + Phosphate [cytosol] | several | - | ML_bin_26_GM000561 or ML_bin_26_GM002094 | -
Na+/Propionate symporter (periplasm) | Sodium [periplasm] + Propionate (n-C3:0) [periplasm] → Sodium [cytosol] + Propionate (n-C3:0) [cytosol] | several | - | ML_bin_26_GM000115 | -
Na+/Proline-L symporter (periplasm) | Sodium [periplasm] + L-Proline [periplasm] → Sodium [cytosol] + L-Proline [cytosol] | several | - | ML_bin_26_GM000115 | -
Putrescine transport via ABC system (periplasm) | ATP [cytosol] + H2O [cytosol] + Putrescine [periplasm] → ADP [cytosol] + H+ [cytosol] + Phosphate [cytosol] + Putrescine [cytosol] | several | 3.6.3.31 | ML_bin_26_GM002135 | -
R 3 Hydroxy acid transport diffusion C60   periplasm | 3 hydroxyhexanoic acid [periplasm] ⇌ 3 hydroxyhexanoic acid [cytosol] | several | - | - | -
D-xylose transport via ABC system (periplasm) | ATP [cytosol] + H2O [cytosol] + D-Xylose [periplasm] → ADP [cytosol] + H+ [cytosol] + Phosphate [cytosol] + D-Xylose [cytosol] | several | - | ML_bin_26_GM000228 and ML_bin_26_GM000398 and ML_bin_26_GM000399 | -
Arginine/agmatine antiport (periplasm) | Agmatine [cytosol] + L-Arginine [periplasm] ⇌ Agmatine [periplasm] + L-Arginine [cytosol] | several | - | - | -
L-arginine transport out via proton antiport (cytoplasm to periplasm) | L-Arginine [cytosol] + H+ [periplasm] → L-Arginine [periplasm] + H+ [cytosol] | several | - | - | -
Spermidine transport via ABC system (periplasm) | ATP [cytosol] + H2O [cytosol] + Spermidine [periplasm] → ADP [cytosol] + H+ [cytosol] + Phosphate [cytosol] + Spermidine [cytosol] | several | 3.6.3.31 | ML_bin_26_GM002135 | -
Spermidine transport out via proton antiport (periplasm) | H+ [periplasm] + Spermidine [cytosol] → H+ [cytosol] + Spermidine [periplasm] | several | - | - | -
L-valine transport via ABC system (periplasm) | ATP [cytosol] + H2O [cytosol] + L-Valine [periplasm] → ADP [cytosol] + H+ [cytosol] + Phosphate [cytosol] + L-Valine [cytosol] | several | - | ML_bin_26_GM002476 and ML_bin_26_GM002477 and ML_bin_26_GM002478 and ML_bin_26_GM002479 and ML_bin_26_GM002480 | -
L-valine transport out via proton antiport (periplasm) | H+ [periplasm] + L-Valine [cytosol] → H+ [cytosol] + L-Valine [periplasm] | several | - | - | -

Genes: ML_bin_26_GM000607, ML_bin_26_GM001222, ML_bin_26_GM000900, ML_bin_26_GM000499, ML_bin_26_GM001719, ML_bin_26_GM002110, ML_bin_26_GM000815, ML_bin_26_GM000816, ML_bin_26_GM000817, ML_bin_26_GM000819, ML_bin_26_GM002449, ML_bin_26_GM002135, ML_bin_26_GM000583, ML_bin_26_GM001935, ML_bin_26_GM001987, ML_bin_26_GM002476, ML_bin_26_GM002477, ML_bin_26_GM002478, ML_bin_26_GM002479, ML_bin_26_GM002480, ML_bin_26_GM000561, ML_bin_26_GM002094, ML_bin_26_GM000115, ML_bin_26_GM000228, ML_bin_26_GM000398, ML_bin_26_GM000399

Subsystem: Transport, Inner Membrane